Pelethenecus_faecipullorum_corn_gapFilled_adapted (ParkinsonLab/Chicken_microbiome): molybdenum cofactor biosynthesis
Organism: an organism or community that the file does not name
3 reactions and 40 genes.

reaction | equation | compartment | EC | gene rule | PMID
rxn00062_c0: ATP phosphohydrolase (protein-secreting) | H2O + ATP => ADP + Phosphate + H+ | cytosol | 7.6.2.2, 3.6.3.44 | (k141_101_50572_52320 or k141_101_48759_50537 or k141_112_9228_9956 or k141_112_31780_32664 or k141_123_79908_79102 or k141_123_4975_3458 or k141_31_5101_6846 or k141_31_7142_8734 or k141_63_14611_13472 or k141_67_14231_15952 or k141_67_16269_17735 or k141_77_40844_39489 or k141_80_1868_1068 or k141_83_12511_14031 or k141_83_5122_6624 or k141_90_47149_45611 or k141_91_8467_9375 or k141_92_34738_36363 or k141_92_61644_63347) and (k141_112_19315_20415 or k141_118_32860_31802 or k141_68_8855_7719 or k141_82_36574_37323 or k141_90_10750_9671 or k141_96_14768_15859) and (k141_119_23817_25367 or k141_120_1495_2943 or k141_92_63397_65094 or k141_92_36461_38221 or k141_96_28499_30262 or k141_96_30267_31988) and k141_120_3081_4670 and k141_83_19099_21900 and (k141_91_31678_32964 or k141_96_22557_24038) and k141_96_24924_26300 | -
rxn05149_c0: ABC-type manganese permease complex | H2O [cytosol] + ATP [cytosol] + Mn2+ [extracellular space] => ADP [cytosol] + Phosphate [cytosol] + H+ [cytosol] + Mn2+ [cytosol] | several | 3.6.3.35, 3.A.1.15.-, 7.2.2.c | k141_112_19315_20415 or k141_118_32851_31811 or k141_123_4975_3458 or k141_68_8855_7719 or k141_77_40844_39489 or k141_83_5122_6624 or k141_90_10750_9671 or k141_90_47149_45611 or k141_96_14768_15835 or k141_112_46931_49519 or k141_29_14447_11736 | -
rxn05619_c0: ATP phosphohydrolase (molybdate-importing) | H2O [cytosol] + ATP [cytosol] + Molybdate [extracellular space] => ADP [cytosol] + Phosphate [cytosol] + H+ [cytosol] + Molybdate [cytosol] | several | 3.6.3.29, 3.A.1.8.- | k141_112_19315_20415 or k141_118_32851_31811 or k141_123_4975_3458 or k141_68_8855_7719 or k141_77_40844_39489 or k141_83_5122_6624 or k141_90_10750_9671 or k141_90_47149_45611 or k141_96_14768_15835 | -